Results_151006_Anaerobic_0.25_iMM904_NADcorrected_1127_FTHFLm_Rintala_Anaerobic (tlawrence3/Tasmanian-Devil): Tryptophan metabolism
Organism: Saccharomyces cerevisiae S288C
8 reactions and 7 genes.
The model file names no subsystems; reactions are grouped by the subsystem or pathway that their identifiers have in BiGG, VMH, KEGG or MetaCyc, so a group may be only a fragment of its pathway.

1. L Tryptophanoxygen 2 3 oxidoreductase  decyclizing (R_TRPO2), EC 1.13.11.11, 1.13.11.52
   O2 + L_Tryptophan -> L_Formylkynurenine  (cytosol)
   Genes: BNA2 [YJR078W]

2. N Formyl L kynurenine amidohydrolase (R_FKYNH), EC 3.5.1.9
   L_Formylkynurenine + H2O -> L_Kynurenine + Formate + H  (cytosol)
   Genes: BNA7 [YDR428C]

3. Kynureninase (R_KYN), EC 3.7.1.3
   L_Kynurenine + H2O -> L_Alanine + Anthranilate + H  (cytosol)
   Genes: BNA5 [YLR231C]

4. Kynurenine 3 monooxygenase (R_KYN3OX), EC 1.14.13.9
   L_Kynurenine + H + Nicotinamide adenine dinucleotide phosphate reduced + O2 -> H2O + 3 Hydroxy L kynurenine + Nicotinamide adenine dinucleotide phosphate  (cytosol)
   Genes: BNA4 [YBL098W]

5. 3 Hydroxy L kynurenine hydrolase (R_HKYNH), EC 3.7.1.3
   H2O + 3 Hydroxy L kynurenine -> 3_Hydroxyanthranilate + L_Alanine  (cytosol)
   Genes: BNA5 [YLR231C]

6. 3 hydroxyanthranilate 3 4 dioxygenase (R_3HAO), EC 1.13.11.6
   3_Hydroxyanthranilate + O2 -> 2 Amino 3 carboxymuconate semialdehyde + H  (cytosol)
   Genes: BNA1 [YJR025C]

7. Quinolinate Synthase  Eukaryotic (R_QUILSYN)
   2 Amino 3 carboxymuconate semialdehyde -> H2O + H + Quinolinate  (cytosol)

8. Tryptophan transaminase (R_TRPTA), EC 2.6.1.27
   2_Oxoglutarate + L_Tryptophan <-> L_Glutamate + Indolepyruvate  (cytosol)
   Genes: ARO8 [YGL202W] or ARO9 [YHR137W]